4-hydroxyphenylpyruvate biosynthesis in an organism or community that the file does not name
Subsystem of 2775506928_genes (wtscott31/megasphaera-mjr8396c-gem), a genome-scale metabolic model of an organism or community that the file does not name. It holds 12 reactions and 4 genes.

reaction | equation | compartment | EC | gene rule | PMID
rxn11208_c0: methionine aminotransferase | L-Tyrosine + 4-methylthio 2-oxobutyrate <-> L-Methionine + p-hydroxyphenylpyruvate | cytosol | 2.6.1.1, 2.6.1.57, 2.6.1.5, 2.6.1.27 | 2776382595 or 2776382817 or 2776382895 or 2776383065 | -
rxn05108_c0: 2-keto-4-methylthiobutyrate transamination | L-Glutamate + 4-methylthio 2-oxobutyrate <-> 2-Oxoglutarate + L-Methionine | cytosol | 2.6.1.1, 2.6.1.57, 2.6.1.27 | 2776382595 or 2776382817 or 2776382895 or 2776383065 | -
rxn00260_c0: L-Aspartate:2-oxoglutarate aminotransferase | 2-Oxoglutarate + L-Aspartate <-> L-Glutamate + Oxaloacetate | cytosol | 2.6.1.1, 2.6.1.57, 2.6.1.27 | 2776382595 or 2776382817 or 2776382895 or 2776383065 | -
rxn00483_c0: L-Tryptophan:2-oxoglutarate aminotransferase | 2-Oxoglutarate + L-Tryptophan <-> L-Glutamate + Indolepyruvate | cytosol | 2.6.1.1, 2.6.1.57, 2.6.1.27 | 2776382595 or 2776382817 or 2776382895 or 2776383065 | -
rxn00493_c0: L-Phenylalanine:2-oxoglutarate aminotransferase | 2-Oxoglutarate + L-Phenylalanine <-> L-Glutamate + Phenylpyruvate | cytosol | 2.6.1.1, 2.6.1.57, 2.6.1.27 | 2776382595 or 2776382817 or 2776382895 or 2776383065 | -
rxn00527_c0: L-Tyrosine:2-oxoglutarate aminotransferase | 2-Oxoglutarate + L-Tyrosine <-> L-Glutamate + p-hydroxyphenylpyruvate | cytosol | 2.6.1.1, 2.6.1.57, 2.6.1.27 | 2776382595 or 2776382817 or 2776382895 or 2776383065 | -
rxn00647_c0: L-Cysteine:2-oxoglutarate aminotransferase | 2-Oxoglutarate + L-Cysteine <-> L-Glutamate + Mercaptopyruvate | cytosol | 2.6.1.1, 2.6.1.57, 2.6.1.27 | 2776382595 or 2776382817 or 2776382895 or 2776383065 | -
rxn01757_c0: L-Cysteate:2-oxoglutarate aminotransferase | 2-Oxoglutarate + L-Cysteate <-> L-Glutamate + 3-Sulfopyruvate | cytosol | 2.6.1.1, 2.6.1.57, 2.6.1.27 | 2776382595 or 2776382817 or 2776382895 or 2776383065 | -
rxn01906_c0: 3-Sulfino-L-alanine:2-oxoglutarate aminotransferase | 2-Oxoglutarate + 3-Sulfinoalanine <-> L-Glutamate + 3-Sulfinopyruvate | cytosol | 2.6.1.1, 2.6.1.57, 2.6.1.27 | 2776382595 or 2776382817 or 2776382895 or 2776383065 | -
rxn01947_c0: 5-Hydroxy-L-tryptophan:2-oxoglutarate aminotransferase | 2-Oxoglutarate + 5-Hydroxy-L-tryptophan <-> L-Glutamate + 5-Hydroxyindolepyruvate | cytosol | 2.6.1.1, 2.6.1.57, 2.6.1.27 | 2776382595 or 2776382817 or 2776382895 or 2776383065 | -
rxn15507_c0: L-erythro-4-Hydroxyglutamate:2-oxoglutarate aminotransferase | 2-Oxoglutarate + (2S,4R)-2-amino-4-hydroxypentanedioate <-> L-Glutamate + (2R)-2-hydroxy-4-oxopentanedioate | cytosol | 2.6.1.1, 2.6.1.57, 2.6.1.27 | 2776382595 or 2776382817 or 2776382895 or 2776383065 | -
rxn01270_c0: L-arogenate:2-oxoglutarate aminotransferase | Oxaloacetate + Pretyrosine <-> L-Aspartate + Prephenate | cytosol | 2.6.1.1, 2.6.1.57, 2.6.1.27 | 2776382595 or 2776382817 or 2776382895 or 2776383065 | -